One subsystem of KB18 (AGStecher/OMM12-Resource), a genome-scale metabolic model of Acutalibacter muris: 57 reactions and 5 genes.

reaction | equation | compartment | EC | gene rule | PMID
Dodecanoyl-[acyl-carrier protein]:malonyl-CoA C-acyltransferase(decarboxylating, oxoacyl- and enoyl-reducing) | H+ + NADH + (2E)-Dodecenoyl-[acp] -> NAD + Dodecanoyl-ACP | cytosol | 1.3.1.9 | QQR28500_1 or QQR29184_1 | -
dodecanoyl-[acyl-carrier-protein]:malonyl-[acyl-carrier-protein] C-acyltransferase (decarboxylating) | H+ + Dodecanoyl-ACP + Malonyl-acyl-carrierprotein- -> CO2 + 3-oxotetradecanoyl-acp + ACP | cytosol | 2.3.1.179, 2.3.1.41 | QQR28498_1 or QQR28501_1 or QQR29184_1 | -
(3R)-3-Hydroxytetradecanoyl-[acyl-carrier-protein]:NADP+ oxidoreductase | NADP + HMA <-> H+ + NADPH + 3-oxotetradecanoyl-acp | cytosol | 2.3.1.86 | QQR29184_1 or QQR32060_1 | -
(3R)-3-Hydroxybutanoyl-[acyl-carrier-protein] hydro-lyase | (R)-3-Hydroxybutanoyl-[acyl-carrier protein] -> H2O + But-2-enoyl-[acyl-carrier protein] | cytosol | 4.2.1.59, 4.2.1.58, 4.2.1.60, 4.2.1.61 | - | -
Butyryl-[acyl-carrier protein]:malonyl-CoA C-acyltransferase(decarboxylating, oxoacyl- and enoyl-reducing) | H+ + NADH + But-2-enoyl-[acyl-carrier protein] -> NAD + Butyryl-ACP | cytosol | 1.3.1.9 | QQR28500_1 or QQR29184_1 | -
butyryl-[acyl-carrier protein]:malonyl-[acyl-carrier-protein] C-acyltransferase (decarboxylating) | H+ + Butyryl-ACP + Malonyl-acyl-carrierprotein- -> CO2 + 3-Oxohexanoyl-[acp] + ACP | cytosol | 2.3.1.179, 2.3.1.41 | QQR28498_1 or QQR28501_1 or QQR29184_1 | -
(3R)-3-Hydroxyhexanoyl-[acyl-carrier-protein]:NADP+ oxidoreductase | NADP + D-3-Hydroxyhexanoyl-[acp] <-> H+ + NADPH + 3-Oxohexanoyl-[acp] | cytosol | 2.3.1.86 | QQR29184_1 or QQR32060_1 | -
3-hydroxyacyl-[acyl-carrier-protein] dehydratase (n-C4:0) | (R)-3-Hydroxyacyl-[acyl-carrier protein] <-> H2O + But-2-enoyl-[acyl-carrier protein] | cytosol | 4.2.1.59, 4.2.1.58, 4.2.1.60, 4.2.1.61 | - | -
(3R)-3-Hydroxybutanoyl-[acyl-carrier-protein] hydro-lyase | D-3-Hydroxyhexanoyl-[acp] <-> H2O + (2E)-Hexenoyl-[acp] | cytosol | 2.3.1.86 | QQR29184_1 | -
Hexanoyl-[acyl-carrier protein]:malonyl-CoA C-acyltransferase(decarboxylating, oxoacyl- and enoyl-reducing) | H+ + NADH + (2E)-Hexenoyl-[acp] -> NAD + Hexanoyl-ACP | cytosol | 1.3.1.9 | QQR28500_1 or QQR29184_1 | -
hexanoyl-[acyl-carrier protein]:malonyl-[acyl-carrier-protein] C-acyltransferase (decarboxylating) | H+ + Hexanoyl-ACP + Malonyl-acyl-carrierprotein- -> CO2 + 3-oxooctanoyl-acp + ACP | cytosol | 2.3.1.179, 2.3.1.41 | QQR28498_1 or QQR28501_1 or QQR29184_1 | -
(3R)-3-Hydroxyoctanoyl-[acyl-carrier-protein]:NADP+ oxidoreductase | NADP + (R)-3-Hydroxyoctanoyl-[acyl-carrier protein] <-> H+ + NADPH + 3-oxooctanoyl-acp | cytosol | 2.3.1.86 | QQR29184_1 or QQR32060_1 | -
(3R)-3-Hydroxypalmitoyl-[acyl-carrier-protein] hydro-lyase | R-3-hydroxypalmitoyl-acyl-carrierprotein- <-> H2O + (2E)-Hexadecenoyl-[acp] | cytosol | 2.3.1.86 | QQR29184_1 | -
Hexadecanoyl-[acyl-carrier protein]:malonyl-CoA C-acyltransferase(decarboxylating, oxoacyl- and enoyl-reducing) | H+ + NADH + (2E)-Hexadecenoyl-[acp] -> NAD + hexadecanoyl-acp | cytosol | 1.3.1.9 | QQR28500_1 or QQR29184_1 | -
trans hexadecenoyl-[acp] reductase | H+ + NADH + (2E)-Hexadecenoyl-[acp] -> NAD + Palmitoyl-ACP | cytosol | 1.3.1.9 | QQR28500_1 | -
3-oxoacyl-[acyl-carrier-protein] synthase (n-C18:0) | H+ + Malonyl-acyl-carrierprotein- + Palmitoyl-ACP -> CO2 + ACP + 3-Oxooctadecanoyl-[acyl-carrier protein] | cytosol | 2.3.1.179, 2.3.1.41 | QQR28498_1 | -
3-oxoacyl-[acyl-carrier-protein] reductase (n-C18:0) | H+ + NADPH + 3-Oxooctadecanoyl-[acyl-carrier protein] <-> NADP + R-3-Hydroxyoctadecanoyl-acyl-carrierprotein- | cytosol | 1.1.1.100 | QQR32060_1 | -
3-hydroxyacyl-[acyl-carrier-protein] dehydratase (n-C18:0) | R-3-Hydroxyoctadecanoyl-acyl-carrierprotein- -> H2O + trans-octadec-2-enoyl-[acyl-carrier protein] | cytosol | 4.2.1.59, 4.2.1.58, 4.2.1.60, 4.2.1.61 | - | -
(3R)-3-Hydroxybutanoyl-[acyl-carrier-protein] hydro-lyase | (R)-3-Hydroxyoctanoyl-[acyl-carrier protein] -> H2O + (2E)-Octenoyl-[acp] | cytosol | 2.3.1.86 | QQR29184_1 | -
Octanoyl-[acyl-carrier protein]:malonyl-CoA C-acyltransferase(decarboxylating, oxoacyl- and enoyl-reducing) | H+ + NADH + (2E)-Octenoyl-[acp] -> NAD + Octanoyl-ACP | cytosol | 1.3.1.9 | QQR28500_1 or QQR29184_1 | -
Octanoyl-[acyl-carrier protein]:malonyl-[acyl-carrier-protein] C-acyltransferase (decarboxylating) | H+ + Octanoyl-ACP + Malonyl-acyl-carrierprotein- -> CO2 + 3-oxodecanoyl-acp + ACP | cytosol | 2.3.1.179, 2.3.1.41 | QQR28498_1 or QQR28501_1 or QQR29184_1 | -
(3R)-3-Hydroxydecanoyl-[acyl-carrier-protein]:NADP+ oxidoreductase | H+ + NADPH + 3-oxodecanoyl-acp -> NADP + (R)-3-Hydroxydecanoyl-[acyl-carrier protein] | cytosol | 2.3.1.86 | QQR29184_1 or QQR32060_1 | -
(3R)-3-Hydroxybutanoyl-[acyl-carrier-protein] hydro-lyase | (R)-3-Hydroxydecanoyl-[acyl-carrier protein] <-> H2O + (2E)-Decenoyl-[acp] | cytosol | 2.3.1.86 | QQR29184_1 | -
Decanoyl-[acyl-carrier protein]:malonyl-CoA C-acyltransferase(decarboxylating, oxoacyl- and enoyl-reducing) | H+ + NADH + (2E)-Decenoyl-[acp] -> NAD + Decanoyl-ACP | cytosol | 1.3.1.9 | QQR28500_1 or QQR29184_1 | -
Decanoyl-[acyl-carrier protein]:malonyl-[acyl-carrier-protein] C-acyltransferase (decarboxylating) | H+ + Decanoyl-ACP + Malonyl-acyl-carrierprotein- -> CO2 + 3-oxododecanoyl-acp + ACP | cytosol | 2.3.1.179, 2.3.1.41 | QQR28498_1 or QQR28501_1 or QQR29184_1 | -
(3R)-3-Hydroxydodecanoyl-[acyl-carrier-protein]:NADP+ oxidoreductase | NADP + D-3-Hydroxydodecanoyl-[acp] <-> H+ + NADPH + 3-oxododecanoyl-acp | cytosol | 2.3.1.86 | QQR29184_1 or QQR32060_1 | -
(3R)-3-Hydroxypalmitoyl-[acyl-carrier-protein] hydro-lyase | HMA <-> H2O + (2E)-Tetradecenoyl-[acp] | cytosol | 2.3.1.86 | QQR29184_1 | -
Tetradecanoyl-[acyl-carrier protein]:malonyl-CoA C-acyltransferase(decarboxylating, oxoacyl- and enoyl-reducing) | H+ + NADH + (2E)-Tetradecenoyl-[acp] -> NAD + Myristoyl-ACP | cytosol | 1.3.1.9 | QQR28500_1 or QQR29184_1 | -
Tetradecanoyl-[acyl-carrier protein]:malonyl-[acyl-carrier-protein] C-acyltransferase (decarboxylating) | H+ + Myristoyl-ACP + Malonyl-acyl-carrierprotein- -> CO2 + 3-oxohexadecanoyl-acp + ACP | cytosol | 2.3.1.179, 2.3.1.41 | QQR28498_1 or QQR28501_1 or QQR29184_1 | -
(3R)-3-Hydroxypalmitoyl-[acyl-carrier-protein]:NADP+ oxidoreductase | NADP + R-3-hydroxypalmitoyl-acyl-carrierprotein- <-> H+ + NADPH + 3-oxohexadecanoyl-acp | cytosol | 2.3.1.86 | QQR29184_1 or QQR32060_1 | -
(3R)-3-Hydroxybutanoyl-[acyl-carrier protein]:NADP+ oxidoreductase | NADP + (R)-3-Hydroxybutanoyl-[acyl-carrier protein] <-> H+ + NADPH + Acetoacetyl-ACP | cytosol | 2.3.1.86 | QQR29184_1 or QQR32060_1 | -
acyl-[acyl-carrier-protein]:NAD+ oxidoreductase | H+ + NADH + trans-2,3-Dehydroacyl-[acyl-carrier protein] -> NAD + Acyl-[acyl-carrier protein] | cytosol | 1.3.1.9 | QQR28500_1 | -
(3R)-3-Hydroxypalmitoyl-[acyl-carrier protein] hydro-lyase | R-3-hydroxypalmitoyl-acyl-carrierprotein- <-> H2O + 2-Hexadecenoyl-[acyl-carrier protein] | cytosol | 4.2.1.59, 4.2.1.58, 4.2.1.60, 4.2.1.61 | - | -
rxn07579 | H+ + NADH + (2E)-Octadecenoyl-[acp] -> NAD + Stearoyl-[acyl-carrier protein] | cytosol | 1.3.1.9 | QQR28500_1 | -
3-oxoacyl-[acyl-carrier-protein] synthase (n-C12:1) | H+ + Malonyl-acyl-carrierprotein- + cis-dec-3-enoyl-[acyl-carrier protein] -> CO2 + ACP + 3-oxo-cis-dodec-5-enoyl-[acyl-carrier protein] | cytosol | 2.3.1.179, 2.3.1.41 | QQR28498_1 | -
3-oxoacyl-[acyl-carrier-protein] reductase (n-C12:1) | H+ + NADPH + 3-oxo-cis-dodec-5-enoyl-[acyl-carrier protein] <-> NADP + (R)-3-hydroxy-cis-dodec-5-enoyl-[acyl-carrier protein] | cytosol | 1.1.1.100 | QQR32060_1 | -
3-hydroxyacyl-[acyl-carrier-protein] dehydratase (n-C12:1) | (R)-3-hydroxy-cis-dodec-5-enoyl-[acyl-carrier protein] -> H2O + trans-3-cis-5-dodecenoyl-[acyl-carrier protein] | cytosol | 4.2.1.59, 4.2.1.58, 4.2.1.60, 4.2.1.61 | - | -
enoyl-[acyl-carrier-protein] reductase (NADH) (n-C12:1) | H+ + NADH + trans-3-cis-5-dodecenoyl-[acyl-carrier protein] <-> NAD + cis-dodec-5-enoyl-[acyl-carrier protein] | cytosol | 1.3.1.9 | QQR28500_1 | -
3-oxoacyl-[acyl-carrier-protein] synthase (n-C14:1) | H+ + Malonyl-acyl-carrierprotein- + cis-dodec-5-enoyl-[acyl-carrier protein] -> CO2 + ACP + 3-oxo-cis-myristol-7-eoyl-[acyl-carrier protein] | cytosol | 2.3.1.179, 2.3.1.41 | QQR28498_1 | -
3-oxoacyl-[acyl-carrier-protein] reductase (n-C14:1) | H+ + NADPH + 3-oxo-cis-myristol-7-eoyl-[acyl-carrier protein] <-> NADP + (R)-3-hydroxy-cis-myristol-7-eoyl-[acyl-carrier protein] | cytosol | 1.1.1.100 | QQR32060_1 | -
3-hydroxyacyl-[acyl-carrier-protein] dehydratase (n-C14:1) | (R)-3-hydroxy-cis-myristol-7-eoyl-[acyl-carrier protein] -> H2O + trans-3-cis-7-myristoleoyl-[acyl-carrier protein] | cytosol | 4.2.1.59, 4.2.1.58, 4.2.1.60, 4.2.1.61 | - | -
enoyl-[acyl-carrier-protein] reductase (NADH) (n-C14:1) | H+ + NADH + trans-3-cis-7-myristoleoyl-[acyl-carrier protein] <-> NAD + Tetradecenoyl-ACP | cytosol | 1.3.1.9 | QQR28500_1 | -
3-oxoacyl-[acyl-carrier-protein] synthase (n-C16:1) | H+ + Malonyl-acyl-carrierprotein- + Tetradecenoyl-ACP -> CO2 + ACP + 3-oxo-cis-palm-9-eoyl-[acyl-carrier protein] | cytosol | 2.3.1.179, 2.3.1.41 | QQR28498_1 | -
3-oxoacyl-[acyl-carrier-protein] reductase (n-C16:1) | H+ + NADPH + 3-oxo-cis-palm-9-eoyl-[acyl-carrier protein] <-> NADP + (R)-3-hydroxy-cis-palm-9-eoyl-[acyl-carrier protein] | cytosol | 1.1.1.100 | QQR32060_1 | -
3-hydroxyacyl-[acyl-carrier-protein] dehydratase (n-C16:1) | (R)-3-hydroxy-cis-palm-9-eoyl-[acyl-carrier protein] -> H2O + trans-3-cis-9-palmitoleoyl-[acyl-carrier protein] | cytosol | 4.2.1.59, 4.2.1.58, 4.2.1.60, 4.2.1.61 | - | -
enoyl-[acyl-carrier-protein] reductase (NADH) (n-C16:1) | H+ + NADH + trans-3-cis-9-palmitoleoyl-[acyl-carrier protein] <-> NAD + Hexadecenoyl-ACP | cytosol | 1.3.1.9 | QQR28500_1 | -
3-oxoacyl-[acyl-carrier-protein] synthase (n-C18:1) | H+ + Malonyl-acyl-carrierprotein- + Hexadecenoyl-ACP -> CO2 + ACP + 3-oxo-cis-vacc-11-enoyl-[acyl-carrier protein] | cytosol | 2.3.1.179, 2.3.1.41 | QQR28498_1 | -
3-oxoacyl-[acyl-carrier-protein] reductase (n-C18:1) | H+ + NADPH + 3-oxo-cis-vacc-11-enoyl-[acyl-carrier protein] <-> NADP + (R)-3-hydroxy-cis-vacc-11-enoyl-[acyl-carrier protein] | cytosol | 1.1.1.100 | QQR32060_1 | -
3-hydroxyacyl-[acyl-carrier-protein] dehydratase (n-C18:1) | (R)-3-hydroxy-cis-vacc-11-enoyl-[acyl-carrier protein] -> H2O + trans-3-cis-11-vacceoyl-[acyl-carrier protein] | cytosol | 4.2.1.59, 4.2.1.58, 4.2.1.60, 4.2.1.61 | - | -
enoyl-[acyl-carrier-protein] reductase (NADH) (n-C18:1) | H+ + NADH + trans-3-cis-11-vacceoyl-[acyl-carrier protein] <-> NAD + Octadecenoyl-ACP | cytosol | 1.3.1.9 | QQR28500_1 | -
b-ketoacyl synthetase (Iso-C14:0) | 12 H+ + 8 NADPH + 4 Malonyl-acyl-carrierprotein- + Iso-C6:0 ACP -> 4 CO2 + 4 H2O + 8 NADP + 4 ACP + Iso-C14:0 ACP | cytosol | 2.3.1.179, 2.3.1.41 | QQR28498_1 | -
b-ketoacyl synthetase (Iso-C15:0) | 12 H+ + 8 NADPH + 4 Malonyl-acyl-carrierprotein- + Iso-C7:0 ACP -> 4 CO2 + 4 H2O + 8 NADP + 4 ACP + iso-C15:0 ACP | cytosol | 2.3.1.179, 2.3.1.41 | QQR28498_1 | -
b-ketoacyl synthetase (C15:0) | 15 H+ + 10 NADPH + 5 Malonyl-acyl-carrierprotein- + Fatty Acid (n-C5:0 ACP) -> 5 CO2 + 5 H2O + 10 NADP + 5 ACP + pentadecanoyl-ACP (n-C15:0ACP) | cytosol | 2.3.1.179, 2.3.1.41 | QQR28498_1 | -
b-ketoacyl synthetase (Iso-C16:0) | 15 H+ + 10 NADPH + 5 Malonyl-acyl-carrierprotein- + Iso-C6:0 ACP -> 5 CO2 + 5 H2O + 10 NADP + 5 ACP + Iso-C16:0 ACP | cytosol | 2.3.1.179, 2.3.1.41 | QQR28498_1 | -
b-ketoacyl synthetase (C17:0) | 18 H+ + 12 NADPH + 6 Malonyl-acyl-carrierprotein- + Fatty Acid (n-C5:0 ACP) -> 6 CO2 + 6 H2O + 12 NADP + 6 ACP + heptadecanoyl-ACP (n-C17:0ACP) | cytosol | 2.3.1.179, 2.3.1.41 | QQR28498_1 | -
MALONYL-ACPDECARBOX-RXN | H+ + Malonyl-acyl-carrierprotein- -> CO2 + Acetyl-ACP | cytosol | 2.3.1.179, 2.3.1.41 | QQR28498_1 | -
Acyl-[acyl-carrier-protein]:malonyl-[acyl-carrier-protein] C-acyltransferase (decarboxylating) | H+ + Malonyl-acyl-carrierprotein- + Acetyl-ACP -> CO2 + Acetoacetyl-ACP + ACP | cytosol | 2.3.1.179, 2.3.1.41 | QQR28498_1 or QQR28501_1 or QQR29184_1 | -

Genes: QQR28500_1, QQR29184_1, QQR32060_1, QQR28498_1, QQR28501_1

Subsystem: oleate biosynthesis IV (anaerobic)